BiGGr 562_29027: Cell Envelope Biosynthesis
Organism: Escherichia coli (genome 562.29027)
54 reactions and 37 genes.
The model file names no subsystems; reactions are grouped by the subsystem or pathway that their identifiers have in BiGG, VMH, KEGG or MetaCyc, so a group may be only a fragment of its pathway.

1. phosphoglucosamine mutase, EC 5.4.2.10
   alpha-D-glucosamine 1-phosphate(1-) <=> alpha-D-glucosamine 6-phosphate(1-)  (cytosol)
   Genes: FMPEIKGO_04243

2. glutamate racemase, EC 5.1.1.3
   D-glutamate(1-) <=> L-glutamate(1-)  (cytosol)
   Genes: FMPEIKGO_00256
   Rhea 12813

3. glucosamine-1-phosphate N-acetyltransferase, EC 2.3.1.157, 2.3.1.4
   acetyl-CoA(4-) + alpha-D-glucosamine 1-phosphate(1-) => N-acetyl-alpha-D-glucosamine 1-phosphate(2-) + coenzyme A(4-) + hydron  (cytosol)
   Genes: FMPEIKGO_04857
   Rhea 13725

4. UDP-N-acetylglucosamine diphosphorylase, EC 2.7.7.23
   N-acetyl-alpha-D-glucosamine 1-phosphate(2-) + hydron + UTP(4-) => diphosphate(3-) + UDP-N-acetyl-alpha-D-glucosamine(2-)  (cytosol)
   Genes: FMPEIKGO_04857
   Rhea 13509

5. UDP-N-acetylglucosamine 2-epimerase, EC 5.1.3.14
   UDP-N-acetyl-alpha-D-glucosamine(2-) <=> UDP-N-acetyl-alpha-D-mannosamine(2-)  (cytosol)
   Genes: FMPEIKGO_00042
   Rhea 17213

6. UDP-N-acetyl-D-mannosamine oxidoreductase, EC 1.1.1.336
   H2O + 2 NAD(1-) + UDP-N-acetyl-alpha-D-mannosamine(2-) => 3 hydron + 2 NADH(2-) + UDP-N-acetyl-alpha-D-mannosaminouronate(3-)  (cytosol)
   Genes: FMPEIKGO_00043
   Rhea 25780

7. GDP-4-oxo-L-fucose reductase, EC 1.1.1.271
   GDP-4-dehydro-6-deoxy-alpha-D-mannose(2-) + hydron + NADPH(4-) => GDP-beta-L-fucose(2-) + NADP(3-)  (cytosol)
   Genes: FMPEIKGO_03100
   Rhea 18885

8. glucose-1-phosphate thymidylyltransferase, EC 2.7.7.24
   dTTP(4-) + D-glucopyranose 1-phosphate(2-) + hydron => dTDP-alpha-D-glucose(2-) + diphosphate(3-)  (cytosol)
   Genes: FMPEIKGO_00045

9. dTDPglucose 4,6-dehydratase, EC 4.2.1.46
   dTDP-alpha-D-glucose(2-) => dTDP-4-dehydro-6-deoxy-alpha-D-glucose(2-) + H2O  (cytosol)
   Genes: FMPEIKGO_00044
   Rhea 17221

10. dTDP-4-dehydrorhamnose 3,5-epimerase, EC 5.1.3.13
   dTDP-4-dehydro-6-deoxy-alpha-D-glucose(2-) => dTDP-4-dehydro-beta-L-rhamnose(2-)  (cytosol)
   Genes: GAP
   Rhea 16969

11. dTDP-4-dehydrorhamnose reductase, EC 1.1.1.133
   dTDP-4-dehydro-beta-L-rhamnose(2-) + hydron + NADPH(4-) => dTDP-6-deoxy-beta-L-mannose(2-) + NADP(3-)  (cytosol)
   Genes: GAP
   Rhea 21796

12. UDP-N-acetylenolpyruvoylglucosamine reductase, EC 1.3.1.98
   hydron + NADPH(4-) + UDP-N-acetyl-3-O-(1-carboxylatovinyl)-alpha-D-glucosamine(3-) => NADP(3-) + UDP-N-acetyl-alpha-D-muramate(3-)  (cytosol)
   Genes: FMPEIKGO_00261
   Rhea 12248

13. UDP-N-acetylmuramoyl-L-alanine synthetase, EC 6.3.2.8
   L-alanine + ATP(4-) + UDP-N-acetyl-alpha-D-muramate(3-) => ADP(3-) + hydron + phosphate + UDP-N-acetylmuramoyl-L-alaninate(3-)  (cytosol)
   Genes: FMPEIKGO_00830

14. D-alanine-D-alanine ligase (reversible), EC 6.3.2.4
   2 D-alanine + ATP(4-) <=> ADP(3-) + D-alanyl-D-alanine zwitterion + hydron + phosphate  (cytosol)
   Genes: FMPEIKGO_01196 or FMPEIKGO_00831
   Rhea 11224

15. UDP-N-acetylmuramoyl-L-alanyl-D-glutamyl-meso-2,6-diaminopimeloyl-D-alanyl-D-alanine synthetase, EC 6.3.2.10
   D-alanyl-D-alanine zwitterion + ATP(4-) + UDP-N-acetyl-alpha-D-muramoyl-L-alanyl-D-gamma-glutamyl-meso-2,6-diaminoheptanedioate(4-) => ADP(3-) + hydron + phosphate + UDP-N-acetylmuramoyl-L-alanyl-gamma-D-glutamyl-meso-2,6-diaminopimeloyl-D-alanyl-D-alaninate(4-)  (cytosol)
   Genes: FMPEIKGO_00825
   Rhea 28374

16. UTP-glucose-1-phosphate uridylyltransferase (irreversible), EC 2.7.7.64, 2.7.7.9
   D-glucopyranose 1-phosphate(2-) + hydron + UTP(4-) => diphosphate(3-) + UDP-alpha-D-glucose(2-)  (cytosol)
   Genes: FMPEIKGO_03090

17. UDPglucose 6-dehydrogenase, EC 1.1.1.22
   H2O + 2 NAD(1-) + UDP-alpha-D-glucose(2-) => 3 hydron + 2 NADH(2-) + UDP-alpha-D-glucuronate(3-)  (cytosol)
   Genes: FMPEIKGO_03071
   Rhea 23596

18. mannose-1-phosphate guanylyltransferase (GDP), EC 2.7.7.22
   GDP(3-) + hydron + alpha-D-mannose 1-phosphate(2-) => GDP-alpha-D-mannose(2-) + phosphate  (cytosol)
   Genes: FMPEIKGO_03097
   Rhea 12905

19. GDP-mannose mannosyl hydrolase
   GDP-alpha-D-mannose(2-) + H2O => GDP(3-) + hydron + D-mannopyranose  (cytosol)
   Genes: FMPEIKGO_03099
   Rhea 28102

20. GDP-mannose phyrophosphatase, EC 3.6.1.-, 3.6.1.21
   GDP-alpha-D-mannose(2-) + H2O => guanosine 5'-monophosphate(2-) + 2 hydron + alpha-D-mannose 1-phosphate(2-)  (cytosol)
   Genes: FMPEIKGO_03516
   Rhea 27978

21. undecaprenyl-phosphate glucose phosphotransferase
   ditrans,polycis-undecaprenyl phosphate(2-) + UDP-alpha-D-glucose(2-) <=> alpha-D-glucosyl ditrans,polycis-undecaprenyl diphosphate(2-) + uridine 5'-monophosphate(2-)  (cytosol)
   Genes: FMPEIKGO_03095
   Rhea 28126

22. phospho-N-acetylmuramoyl-pentapeptide-transferase (meso-2,6-diaminopimelate), EC 2.7.8.13
   ditrans,polycis-undecaprenyl phosphate(2-) + UDP-N-acetylmuramoyl-L-alanyl-gamma-D-glutamyl-meso-2,6-diaminopimeloyl-D-alanyl-D-alaninate(4-) => undecaprenyldiphospho-N-acetylmuramoyl-L-alanyl-D-gamma-glutamyl-meso-2,6-diaminopimeloyl-D-alanyl-D-alanine(4-) + uridine 5'-monophosphate(2-)  (cytosol)
   Genes: FMPEIKGO_00826
   Rhea 28386

23. UDP-N-acetylglucosamine-N-acetylmuramyl-(pentapeptide)pyrophosphoryl-undecaprenol N-acetylglucosamine transferase, EC 2.4.1.227
   UDP-N-acetyl-alpha-D-glucosamine(2-) + undecaprenyldiphospho-N-acetylmuramoyl-L-alanyl-D-gamma-glutamyl-meso-2,6-diaminopimeloyl-D-alanyl-D-alanine(4-) => hydron + undecaprenyldiphospho-N-acetyl-(N-acetylglucosaminyl)muramoyl-L-alanyl-D-gamma-glutamyl-meso-2,6-diaminopimeloyl-D-alanyl-D-alanine(4-) + UDP(3-)  (cytosol)
   Genes: FMPEIKGO_00829
   Rhea 31227

24. UDP-N-acetylmuramoyl-L-alanyl-D-glutamate synthetase, EC 6.3.2.9
   ATP(4-) + D-glutamate(1-) + UDP-N-acetylmuramoyl-L-alaninate(3-) => ADP(3-) + hydron + phosphate + UDP-N-acetyl-alpha-D-muramoyl-L-alanyl-D-glutamate(4-)  (cytosol)
   Genes: FMPEIKGO_00827

25. UDP-N-acetylmuramoyl-L-alanyl-D-glutamyl-meso-2,6-diaminopimelate synthetase, EC 6.3.2.13
   meso-2,6-diaminopimelic acid dizwitterion + ATP(4-) + UDP-N-acetyl-alpha-D-muramoyl-L-alanyl-D-glutamate(4-) => ADP(3-) + hydron + phosphate + UDP-N-acetyl-alpha-D-muramoyl-L-alanyl-D-gamma-glutamyl-meso-2,6-diaminoheptanedioate(4-)  (cytosol)
   Genes: FMPEIKGO_00824
   Rhea 23676

26. UDP-N-acetyl-D-mannosaminuronic acid transferase, EC 2.4.1.180
   UDP-N-acetyl-alpha-D-mannosaminouronate(3-) + N-acetyl-alpha-D-glucosaminyl-1-diphospho-ditrans,polycis-undecaprenol(2-) => hydron + UDP(3-) + beta-D-ManNAcA-(1->4)-alpha-D-GlcNAc-1-diphospho-ditrans,polycis-undecaprenol(3-)  (cytosol)
   Genes: FMPEIKGO_00051
   Rhea 28366

27. UDP-N-acetylglucosamine:undecaprenylphosphate N-acetylglucosamine -1-phosphate transferase
   UDP-N-acetyl-alpha-D-glucosamine(2-) + ditrans,polycis-undecaprenyl phosphate(2-) => uridine 5'-monophosphate(2-) + N-acetyl-alpha-D-glucosaminyl-1-diphospho-ditrans,polycis-undecaprenol(2-)  (cytosol)
   Genes: FMPEIKGO_00040
   Rhea 28090

28. fatty-acid-CoA ligase (hexadecanoate transport via vectoral Co-A coupling)
   ATP(4-) [cytosol] + coenzyme A(4-) [cytosol] + hydron [periplasm] + hexadecanoate [periplasm] => adenosine 5'-monophosphate(2-) [cytosol] + hydron [cytosol] + palmitoyl-CoA(4-) [cytosol] + diphosphate(3-) [cytosol]
   Genes: FMPEIKGO_02597 or FMPEIKGO_02701

29. fatty-acid-CoA thioesterase (hexadecanoate), EC 3.1.2.2, 3.1.2.22
   H2O + palmitoyl-CoA(4-) => coenzyme A(4-) + hydron + hexadecanoate  (cytosol)
   Genes: FMPEIKGO_01268
   Rhea 16645

30. fatty-acid-CoA ligase (octadecanoate transport via vectoral Co-A coupling)
   ATP(4-) [cytosol] + coenzyme A(4-) [cytosol] + hydron [periplasm] + octadecanoate [periplasm] => adenosine 5'-monophosphate(2-) [cytosol] + hydron [cytosol] + diphosphate(3-) [cytosol] + stearoyl-CoA(4-) [cytosol]
   Genes: FMPEIKGO_02597 or FMPEIKGO_02701

31. fatty-acid-CoA thioesterase (octadecanoate), EC 3.1.2.2
   H2O + stearoyl-CoA(4-) => coenzyme A(4-) + hydron + octadecanoate  (cytosol)
   Genes: FMPEIKGO_01268
   Rhea 30139

32. fatty-acid-CoA ligase (octanoate transport via vectoral Co-A coupling)
   ATP(4-) [cytosol] + coenzyme A(4-) [cytosol] + hydron [periplasm] + octanoate [periplasm] => adenosine 5'-monophosphate(2-) [cytosol] + hydron [cytosol] + octanoyl-CoA(4-) [cytosol] + diphosphate(3-) [cytosol]
   Genes: FMPEIKGO_02701 or FMPEIKGO_02597

33. fatty-acid-CoA thioesterase (octanoate)
   H2O + octanoyl-CoA(4-) => coenzyme A(4-) + hydron + octanoate  (cytosol)
   Genes: FMPEIKGO_01268
   Rhea 30143

34. fatty-acid-CoA ligase (hexanoate transport via vectoral Co-A coupling)
   ATP(4-) [cytosol] + coenzyme A(4-) [cytosol] + hydron [periplasm] + hexanoate [periplasm] => adenosine 5'-monophosphate(2-) [cytosol] + hydron [cytosol] + hexanoyl-CoA(4-) [cytosol] + diphosphate(3-) [cytosol]
   Genes: FMPEIKGO_02701 or FMPEIKGO_02597

35. fatty-acid-CoA thioesterase (hexanoate)
   H2O + hexanoyl-CoA(4-) => coenzyme A(4-) + hydron + hexanoate  (cytosol)
   Genes: FMPEIKGO_01268
   Rhea 40115

36. fatty-acid-CoA ligase (decanoate transport via vectoral Co-A coupling)
   ATP(4-) [cytosol] + coenzyme A(4-) [cytosol] + decanoate [periplasm] + hydron [periplasm] => adenosine 5'-monophosphate(2-) [cytosol] + decanoyl-CoA(4-) [cytosol] + hydron [cytosol] + diphosphate(3-) [cytosol]
   Genes: FMPEIKGO_02701 or FMPEIKGO_02597

37. fatty-acid-CoA thioesterase (decanoate), EC 3.1.2.2
   decanoyl-CoA(4-) + H2O => coenzyme A(4-) + decanoate + hydron  (cytosol)
   Genes: FMPEIKGO_01268
   Rhea 40059

38. fatty-acid-CoA ligase (dodecanoate transport via vectoral Co-A coupling)
   ATP(4-) [cytosol] + coenzyme A(4-) [cytosol] + dodecanoate [periplasm] + hydron [periplasm] => adenosine 5'-monophosphate(2-) [cytosol] + lauroyl-CoA(4-) [cytosol] + hydron [cytosol] + diphosphate(3-) [cytosol]
   Genes: FMPEIKGO_02597 or FMPEIKGO_02701

39. fatty-acid-CoA thioesterase (dodecanoate), EC 3.1.2.2
   lauroyl-CoA(4-) + H2O => coenzyme A(4-) + dodecanoate + hydron  (cytosol)
   Genes: FMPEIKGO_01268
   Rhea 30135

40. fatty-acid-CoA ligase (tetradecanoate transport via vectoral Co-A coupling)
   ATP(4-) [cytosol] + coenzyme A(4-) [cytosol] + hydron [periplasm] + tetradecanoate [periplasm] => adenosine 5'-monophosphate(2-) [cytosol] + hydron [cytosol] + diphosphate(3-) [cytosol] + myristoyl-CoA(4-) [cytosol]
   Genes: FMPEIKGO_02597 or FMPEIKGO_02701

41. fatty-acid-CoA thioesterase (tetradecanoate), EC 3.1.2.2
   H2O + myristoyl-CoA(4-) => coenzyme A(4-) + hydron + tetradecanoate  (cytosol)
   Genes: FMPEIKGO_01268
   Rhea 40119

42. fatty-acid-CoA ligase (octadecenoate transport via vectoral Co-A coupling)
   ATP(4-) [cytosol] + coenzyme A(4-) [cytosol] + hydron [periplasm] + oleate [periplasm] => adenosine 5'-monophosphate(2-) [cytosol] + hydron [cytosol] + oleoyl-CoA(4-) [cytosol] + diphosphate(3-) [cytosol]
   Genes: FMPEIKGO_02701 or FMPEIKGO_02597

43. fatty-acid-CoA thioesterase (octadecenoate)
   H2O + oleoyl-CoA(4-) => coenzyme A(4-) + hydron + oleate  (cytosol)
   Genes: FMPEIKGO_01268
   Rhea 40139

44. fatty-acid-CoA ligase (tetradecenoate transport via vectoral Co-A coupling)
   ATP(4-) [cytosol] + coenzyme A(4-) [cytosol] + hydron [periplasm] + myristoleate [periplasm] => adenosine 5'-monophosphate(2-) [cytosol] + hydron [cytosol] + diphosphate(3-) [cytosol] + (9Z)-myristoleoyl-CoA(4-) [cytosol]
   Genes: FMPEIKGO_02597 or FMPEIKGO_02701

45. fatty-acid-CoA thioesterase (tetradecenoate)
   H2O + (9Z)-myristoleoyl-CoA(4-) => coenzyme A(4-) + hydron + myristoleate  (cytosol)
   Genes: FMPEIKGO_01268
   Rhea 40135

46. fatty-acid-CoA ligase (hexadecenoate transport via vectoral Co-A coupling)
   ATP(4-) [cytosol] + coenzyme A(4-) [cytosol] + hydron [periplasm] + palmitoleate [periplasm] => adenosine 5'-monophosphate(2-) [cytosol] + hydron [cytosol] + palmitoleoyl-CoA(4-) [cytosol] + diphosphate(3-) [cytosol]
   Genes: FMPEIKGO_02701 or FMPEIKGO_02597

47. fatty-acid-CoA thioesterase (hexadecenoate)
   H2O + palmitoleoyl-CoA(4-) => coenzyme A(4-) + hydron + palmitoleate  (cytosol)
   Genes: FMPEIKGO_01268
   Rhea 40131

48. glutamine-fructose-6-phosphate transaminase, EC 2.6.1.16
   beta-D-fructofuranose 6-phosphate(2-) + L-glutamine => alpha-D-glucosamine 6-phosphate(1-) + L-glutamate(1-)  (cytosol)
   Genes: FMPEIKGO_04856

49. Ethanolamine ammonia-lyase, EC 4.3.1.7
   ethanolaminium(1+) => acetaldehyde + ammonium  (cytosol)
   Genes: FMPEIKGO_03499 and FMPEIKGO_03498
   Rhea 15313

50. myo-inositol 1-phosphatase, EC 3.1.3.25
   H2O + 1D-myo-inositol 1-phosphate(2-) => myo-inositol + phosphate  (cytosol)
   Genes: FMPEIKGO_03585
   Rhea 27670

51. undecaprenyl-diphosphatase
   H2O + ditrans,polycis-undecaprenyl diphosphate(3-) => hydron + phosphate + ditrans,polycis-undecaprenyl phosphate(2-)  (cytosol)
   Genes: FMPEIKGO_01645 or FMPEIKGO_02225 or FMPEIKGO_04133
   Rhea 28094

52. undecaprenyl-diphosphatase (periplasm)
   H2O + ditrans,polycis-undecaprenyl diphosphate(3-) => hydron + phosphate + ditrans,polycis-undecaprenyl phosphate(2-)  (periplasm)
   Genes: FMPEIKGO_02225 or FMPEIKGO_04133 or FMPEIKGO_01645
   Rhea 28094

53. 5-keto-4-deoxyuronate isomerase
   5-dehydro-4-deoxy-D-glucuronate => 3-deoxy-D-glycero-hexo-2,5-diulosonate  (cytosol)
   Genes: FMPEIKGO_03883
   Rhea 23896

54. UDPgalactopyranose mutase, EC 5.4.99.9
   UDP-alpha-D-galactose(2-) => UDP-alpha-D-galactofuranose(2-)  (cytosol)
   Genes: GAP
   Rhea 24132